bin26_SPAdes_re-assembly_contigs.fa_assembly.RAST.mdl (vicru93/Community-scale-metabolic-modelling-in-AD): One carbon pool by folate
Organism: an organism or community that the file does not name
9 reactions and 11 genes.
The model file names no subsystems; reactions are grouped by the subsystem or pathway that their identifiers have in BiGG, VMH, KEGG or MetaCyc, so a group may be only a fragment of its pathway.

- NADP + 5-Methyltetrahydrofolate <=> NADPH + H+ + 5-10-Methylenetetrahydrofolate in the cytosol. 5-methyltetrahydrofolate:NADP+ oxidoreductase (EC 1.5.1.20), encoded by bin26_SPAdes_re-assembly_contigs.fa_assembly.RAST.CDS.321_mRNA and bin26_SPAdes_re-assembly_contigs.fa_assembly.RAST.CDS.321. Rhea 19820; KEGG R01224; MetaNetX MNXR141868, MNXR101752.
- NADP + 5-10-Methylenetetrahydrofolate <=> NADPH + 5-10-Methenyltetrahydrofolate in the cytosol. 5,10-methylenetetrahydrofolate:NADP+ oxidoreductase (EC 1.5.1.5), encoded by bin26_SPAdes_re-assembly_contigs.fa_assembly.RAST.CDS.1514. Rhea 22815; KEGG R01220; MetaNetX MNXR141865, MNXR101749.
- H2O + 5-10-Methenyltetrahydrofolate <=> H+ + 10-Formyltetrahydrofolate in the cytosol. 5,10-Methenyltetrahydrofolate 5-hydrolase(decyclizing) (EC 3.5.4.9), encoded by bin26_SPAdes_re-assembly_contigs.fa_assembly.RAST.CDS.1514. Rhea 23703; KEGG R01655; MetaNetX MNXR101748.
- 2 H+ + Tetrahydrofolate + N-Formyl-GAR <=> H2O + 5-10-Methenyltetrahydrofolate + GAR in the cytosol. rxn03005 (EC 2.1.2.2), encoded by bin26_SPAdes_re-assembly_contigs.fa_assembly.RAST.CDS.588_mRNA and bin26_SPAdes_re-assembly_contigs.fa_assembly.RAST.CDS.588. Rhea 31134; KEGG R04326; MetaNetX MNXR139269.
- H2O + 5-10-Methenyltetrahydrofolate <=> H+ + 5-Formyltetrahydrofolate in the cytosol. S-Aminomethyldihydrolipoylprotein:(6S)-tetrahydrofolate aminomethyltransferase (ammonia-forming) (EC 2.1.2.10), encoded by bin26_SPAdes_re-assembly_contigs.fa_assembly.RAST.CDS.94_mRNA and bin26_SPAdes_re-assembly_contigs.fa_assembly.RAST.CDS.94. KEGG R02300; MetaNetX MNXR99614.
- ATP + 5-Formyltetrahydrofolate => ADP + Phosphate + 5-10-Methenyltetrahydrofolate in the cytosol. 5-Formyltetrahydrofolate cyclo-ligase (ADP-forming) (EC 6.3.3.2), encoded by bin26_SPAdes_re-assembly_contigs.fa_assembly.RAST.CDS.906_mRNA and bin26_SPAdes_re-assembly_contigs.fa_assembly.RAST.CDS.906. Rhea 10491; KEGG R02301; MetaNetX MNXR99668.
- NAD + 5-Methyltetrahydrofolate <=> NADH + H+ + 5-10-Methylenetetrahydrofolate in the cytosol. 5-methyltetrahydrofolate:NAD+ oxidoreductase (EC 1.5.1.20), encoded by bin26_SPAdes_re-assembly_contigs.fa_assembly.RAST.CDS.321_mRNA and bin26_SPAdes_re-assembly_contigs.fa_assembly.RAST.CDS.321. Rhea 19824; KEGG R07168; MetaNetX MNXR142121, MNXR101751.
- NADP + Tetrahydrofolate <=> NADPH + H+ + Dihydrofolate in the cytosol. 5,6,7,8-Tetrahydrofolate:NADP+ oxidoreductase (EC 1.5.1.3), encoded by bin26_SPAdes_re-assembly_contigs.fa_assembly.RAST.CDS.578 and bin26_SPAdes_re-assembly_contigs.fa_assembly.RAST.CDS.578_mRNA. Rhea 15012, 15011; KEGG R00939; MetaNetX MNXR139012.
- NADP + Dihydrofolate <=> NADPH + H+ + Folate in the cytosol. Dihydrofolate:NADP+ oxidoreductase (EC 1.5.1.3), encoded by bin26_SPAdes_re-assembly_contigs.fa_assembly.RAST.CDS.578 and bin26_SPAdes_re-assembly_contigs.fa_assembly.RAST.CDS.578_mRNA. Rhea 31106; KEGG R02236; MetaNetX MNXR97400.

Genes: bin26_SPAdes_re-assembly_contigs.fa_assembly.RAST.CDS.321_mRNA, bin26_SPAdes_re-assembly_contigs.fa_assembly.RAST.CDS.321, bin26_SPAdes_re-assembly_contigs.fa_assembly.RAST.CDS.1514, bin26_SPAdes_re-assembly_contigs.fa_assembly.RAST.CDS.906_mRNA, bin26_SPAdes_re-assembly_contigs.fa_assembly.RAST.CDS.906, bin26_SPAdes_re-assembly_contigs.fa_assembly.RAST.CDS.588_mRNA, bin26_SPAdes_re-assembly_contigs.fa_assembly.RAST.CDS.588, bin26_SPAdes_re-assembly_contigs.fa_assembly.RAST.CDS.94_mRNA, bin26_SPAdes_re-assembly_contigs.fa_assembly.RAST.CDS.94, bin26_SPAdes_re-assembly_contigs.fa_assembly.RAST.CDS.578, bin26_SPAdes_re-assembly_contigs.fa_assembly.RAST.CDS.578_mRNA